NT5008 (franciscozorrilla/melanie_screen_GEMs): Oxidative Phosphorylation
Organism: an organism or community that the file does not name
27 reactions and 11 genes.
The model file names no subsystems; reactions are grouped by the subsystem or pathway that their identifiers have in BiGG, VMH, KEGG or MetaCyc, so a group may be only a fragment of its pathway.

1. ATP synthase (four protons for one ATP) (periplasm) (ATPS4rpp), EC 3.6.3.14
   ADP [cytosol] + Phosphate [cytosol] + 4 H+ [periplasm] → ATP [cytosol] + 3 H+ [cytosol] + H2O [cytosol]

2. Calcium transport via ABC system (CA2abc), EC 3.6.3.8
   ATP [cytosol] + H2O [cytosol] + Calcium [extracellular space] → ADP [cytosol] + Calcium [cytosol] + H+ [cytosol] + Phosphate [cytosol]
   Genes: NZ_AAXG02000004_1_5

3. Cytochrome oxidase bd (ubiquinol-8: 2 protons) (CYTBD)
   2 H+ [cytosol] + 0.5 O2 [cytosol] + Ubiquinol-8 [cytosol] → H2O [cytosol] + Ubiquinone-8 [cytosol] + 2 H+ [extracellular space]

4. Cytochrome oxidase bo3 (ubiquinol-8: 2.5 protons) (CYTBO3)
   2.5 H+ [cytosol] + 0.5 O2 [cytosol] + Ubiquinol-8 [cytosol] → H2O [cytosol] + Ubiquinone-8 [cytosol] + 2.5 H+ [extracellular space]

5. Cytochrome oxidase bo3 (ubiquinol-8: 4 protons) (periplasm) (CYTBO3_4pp)
   4 H+ [cytosol] + 0.5 O2 [cytosol] + Ubiquinol-8 [cytosol] → H2O [cytosol] + Ubiquinone-8 [cytosol] + 4 H+ [periplasm]

6. Nitrite Reductase (NADH) (NTRIR2x), EC 1.7.1.4
   5 H+ + 3 NADH + Nitrite → 2 H2O + 3 NAD+ + Ammonium  (cytosol)
   Genes: NZ_AAXG02000047_1_51

7. Succinate dehyrdogenase (SUCD4)
   FADH2 + Ubiquinone-8 → FAD + Ubiquinol-8  (cytosol)
   Genes: NZ_AAXG02000012_1_197

8. Tetrathionate Dehydrogenase ubiquinone 8  periplasm (TETDHpp3)
   Ubiquinol-8 [cytosol] + Tetrathionate [periplasm] → Ubiquinone-8 [cytosol] + 2 H+ [periplasm] + 2 Thiosulfate [periplasm]

9. Thiosulfate Dehydrogenase Demethylmenaquinol 8  periplasm (TSULDHpp2)
   2-Demethylmenaquinol 8 [cytosol] + 2 H+ [periplasm] + Thiosulfate [periplasm] → 2-Demethylmenaquinone 8 [cytosol] + 2 H+ [cytosol] + Hydrogen sulfide [periplasm] + Sulfite [periplasm]

10. Glycerol-3-phosphate dehydrogenase (demethylmenaquinone-8) (G3PD7), EC 1.1.99.5
   2-Demethylmenaquinone 8 + Glycerol 3-phosphate → 2-Demethylmenaquinol 8 + Dihydroxyacetone phosphate  (cytosol)

11. NADPH Quinone Reductase (2-Demethylmenaquinone-8) (NADPHQR4)
   2-Demethylmenaquinone 8 + H+ + NADPH → 2-Demethylmenaquinol 8 + NADP+  (cytosol)

12. Thiosulfate Dehydrogenase ubiquinone 8  periplasm (TSULDHpp3)
   Ubiquinol-8 [cytosol] + 2 H+ [periplasm] + Thiosulfate [periplasm] → 2 H+ [cytosol] + Ubiquinone-8 [cytosol] + Hydrogen sulfide [periplasm] + Sulfite [periplasm]

13. Thioredoxin reductase (NADPH) (TRDR), EC 1.8.1.9
   H+ + NADPH + Oxidized thioredoxin → NADP+ + Reduced thioredoxin  (cytosol)
   Genes: NZ_AAXG02000005_1_9 or NZ_AAXG02000009_1_11 or NZ_AAXG02000055_1_35 or NZ_AAXG02000055_1_36

14. Trithionate Reductase (TTONR2pp)
   Ubiquinol-8 [cytosol] + Trithionate [extracellular space] → 4 H+ [cytosol] + Ubiquinone-8 [cytosol] + Sulfite [extracellular space] + Thiosulfate [extracellular space]

15. Cytochrome b6/f complex periplasm (CBFCpp)
   2 H+ [cytosol] + 2 Plastocyanin(Cu2+) [periplasm] + Plastoquinol [periplasm] → 4 H+ [periplasm] + 2 Plastocyanin(Cu+) [periplasm] + Plastoquinone [periplasm]

16. Cytochrome c oxidase, synechocystis (2 protons periplasm) (CYO1b2pp_syn)
   4 H+ [cytosol] + 0.5 O2 [periplasm] + 2 Plastocyanin(Cu+) [periplasm] → 2 H+ [periplasm] + H2O [periplasm] + 2 Plastocyanin(Cu2+) [periplasm]

17. NAD(P)H dehydrogenase (plastoquinone-8 & 3 protons) (periplasm) (NDH1_1p)
   4 H+ [cytosol] + NADPH [cytosol] + Plastoquinone [periplasm] → NADP+ [cytosol] + 3 H+ [periplasm] + Plastoquinol [periplasm]
   Genes: NZ_AAXG02000019_1_15

18. Cytochrome oxidase bd (plastocianine-8  2 protons) (periplasm) (CYTBDpp_1)
   0.5 O2 + Plastoquinol → H2O + Plastoquinone  (periplasm)

19. NAD(P)H dehydrogenase (plastoquinone-8 & 3 protons) (periplasm) (NDH1_2p)
   4 H+ [cytosol] + NADH [cytosol] + Plastoquinone [periplasm] → NAD+ [cytosol] + 3 H+ [periplasm] + Plastoquinol [periplasm]
   Genes: NZ_AAXG02000019_1_15

20. CYO1a
   2 H+ [cytosol] + 2 Ferricytochrome c [cytosol] + Ubiquinol [cytosol] → 2 H+ [extracellular space] + 2 Ferrocytochrome c C42H53FeN8O6S2 [cytosol] + Ubiquinone [cytosol]

21. CYO1b
   0.5 O2 + 2 Ferrocytochrome c C42H53FeN8O6S2 → H2O + 2 Ferricytochrome c  (cytosol)

22. Cytochrome oxidase bd (menaquinol-8: 2 protons) (periplasm) (CYTBD2pp)
   2 H+ [cytosol] + Menaquinol 8 [cytosol] + 0.5 O2 [cytosol] → H2O [cytosol] + Menaquinone 8 [cytosol] + 2 H+ [periplasm]
   Genes: NZ_AAXG02000001_1_36 and NZ_AAXG02000001_1_37

23. NADPH Quinone Reductase (Menaquinone-8) (NADPHQR3)
   H+ + Menaquinone 8 + NADPH → Menaquinol 8 + NADP+  (cytosol)
   Genes: NZ_AAXG02000010_1_157

24. Tetrathionate Dehydrogenase menaquinone 8  periplasm (TETDHpp1)
   Menaquinol 8 [cytosol] + Tetrathionate [periplasm] → Menaquinone 8 [cytosol] + 2 H+ [periplasm] + 2 Thiosulfate [periplasm]

25. Trithionate Reductase (TTONR1pp)
   Menaquinol 8 [cytosol] + Trithionate [periplasm] → 4 H+ [cytosol] + Menaquinone 8 [cytosol] + Sulfite [periplasm] + Thiosulfate [periplasm]

26. Fumarate reductase (FRD7)
   Fumarate + Ubiquinol-8 → Ubiquinone-8 + Succinate  (cytosol)

27. Succinate dehydrogenase (irreversible) (SUCDi)
   Ubiquinone-8 + Succinate → Fumarate + Ubiquinol-8  (cytosol)
   Genes: NZ_AAXG02000012_1_197